One subsystem of AGORA2 Streptococcus pneumoniae GA05248, a genome-scale metabolic model of Streptococcus pneumoniae GA05248, version 2.01: 5 reactions and 3 genes.

- L-arabinitol + NADP+ <-> L-arabinose + H+ + NADPH in the cytosol. L-arabinitol:NADP oxidoreductase (EC 1.1.1.21), encoded by CN49_RS09705.
- L-arabinose <-> L-Ribulose in the cytosol. L-arabinose isomerase (EC 5.3.1.4), no gene assigned.
- L-Ribulose 5-phosphate <-> L-Xylulose 5-phosphate in the cytosol. L-ribulose-5-phosphate 3-epimerase (EC 5.1.3.22, 5.-.-.-), encoded by 760749.3.1959_38.peg.
- L-Ribulose 5-phosphate <-> D-xylulose 5-phosphate(2-) in the cytosol. L-ribulose-phosphate 4-epimerase (EC 5.1.3.4), encoded by CN49_RS13045.
- aldehydo-D-xylose <-> D-xylulose in the cytosol. xylose isomerase (EC 5.3.1.5), no gene assigned.

Genes: CN49_RS09705, 760749.3.1959_38.peg, CN49_RS13045

Subsystem: Pentose and glucuronate interconversions